AGORA2 Escherichia coli 174750: ROS detoxification
Organism: Escherichia coli 174750
3 reactions and 9 genes.

reaction | equation | compartment | EC | gene rule | PMID
Superoxide Dismutase | 2 proton + 2 superoxide => Hydrogen peroxide + O2 | cytosol | 1.15.1.1 | EC174750_RS02615 or EC174750_RS14360 or (EC174750_RS14405 or EC174750_RS23920) or WP_000122641.1 or WP_001296937.1 | -
hydrogen peroxide reductase (thioredoxin) | Hydrogen peroxide + Reduced thioredoxin => 2 Water + Oxidized thioredoxin | cytosol | 1.11.1.7 | EC174750_RS03215 | -
Hydrogen-Peroxide:Hydrogen-Peroxide Oxidoreductase Ec:1.11.1.6 | 2 Hydrogen peroxide => 2 Water + O2 | cytosol | 1.11.1.6 | (EC174750_RS13995 or EC174750_RS02420) or (EC174750_RS02420 or EC174750_RS13995) | -

Genes: EC174750_RS02615, EC174750_RS14360, EC174750_RS14405, EC174750_RS23920, WP_000122641.1, WP_001296937.1, EC174750_RS03215, EC174750_RS13995, EC174750_RS02420